glycolysis IV (plant cytosol) in an organism or community that the file does not name
Subsystem of GCA_000011065.1 (dienerlab/2026_strain_course), a genome-scale metabolic model of an organism or community that the file does not name. It holds 37 reactions and 16 genes.

1. 2-phospho-D-glycerate hydro-lyase (phosphoenolpyruvate-forming), EC 4.2.1.11
   2-Phospho-D-glycerate <=> H2O + Phosphoenolpyruvate  (cytosol)
   Genes: AE015928_1_4688

2. ATP:pyruvate 2-O-phosphotransferase, EC 2.7.1.40
   H+ + ADP + Phosphoenolpyruvate => Pyruvate + ATP  (cytosol)
   Genes: AE015928_1_2904

3. GTP:pyruvate 2-O-phosphotransferase, EC 2.7.1.40
   H+ + Phosphoenolpyruvate + GDP => Pyruvate + GTP  (cytosol)
   Genes: AE015928_1_2904

4. CTP:pyruvate 2-O-phosphotransferase, EC 2.7.1.40
   H+ + Phosphoenolpyruvate + CDP => Pyruvate + CTP  (cytosol)
   Genes: AE015928_1_2904

5. CTP:D-fructose-6-phosphate 1-phosphotransferase, EC 2.7.1.11
   CTP + D-fructose-6-phosphate => H+ + CDP + D-fructose-1,6-bisphosphate  (cytosol)
   Genes: AE015928_1_1135 or AE015928_1_2118 or AE015928_1_3441

6. D-fructose-1,6-bisphosphate D-glyceraldehyde-3-phosphate-lyase (glycerone-phosphate-forming), EC 4.1.2.13
   D-fructose-1,6-bisphosphate <=> Glycerone-phosphate + Glyceraldehyde3-phosphate  (cytosol)
   Genes: AE015928_1_1139 or AE015928_1_1701 or AE015928_1_1734

7. D-glyceraldehyde-3-phosphate aldose-ketose-isomerase, EC 5.3.1.1
   Glyceraldehyde3-phosphate <=> Glycerone-phosphate  (cytosol)
   Genes: AE015928_1_4032

8. Sedoheptulose 1,7-bisphosphate D-glyceraldehyde-3-phosphate-lyase, EC 4.1.2.13
   Sedoheptulose 1,7-bisphosphate <=> Glycerone-phosphate + D-Erythrose4-phosphate  (cytosol)
   Genes: AE015928_1_1139 or AE015928_1_1701 or AE015928_1_1734

9. D-Fructose 1-phosphate D-glyceraldehyde-3-phosphate-lyase, EC 4.1.2.13
   D-fructose-1-phosphate <=> Glycerone-phosphate + D-Glyceraldehyde  (cytosol)
   Genes: AE015928_1_1139 or AE015928_1_1701 or AE015928_1_1734

10. beta-D-fructose-1,6-bisphosphate D-glyceraldehyde-3-phosphate-lyase (glycerone-phosphate-forming), EC 4.1.2.13
   1,6-di-O-phosphonato-beta-D-fructofuranose <=> Glycerone-phosphate + Glyceraldehyde3-phosphate  (cytosol)
   Genes: AE015928_1_1139 or AE015928_1_1701 or AE015928_1_1734

11. D-glyceraldehyde 3-phosphate:NADP+ oxidoreductase, EC 1.2.1.9
   H2O + NADP + Glyceraldehyde3-phosphate => 2 H+ + NADPH + 3-Phosphoglycerate  (cytosol)

12. ATP:3-phospho-D-glycerate 1-phosphotransferase, EC 2.7.2.3
   ATP + 3-Phosphoglycerate <=> ADP + 1,3-Bisphospho-D-glycerate  (cytosol)
   Genes: AE015928_1_1714

13. D-Glyceraldehyde-3-phosphate:NAD+ oxidoreductase(phosphorylating), EC 1.2.1.12
   Phosphate + NAD + Glyceraldehyde3-phosphate <=> H+ + NADH + 1,3-Bisphospho-D-glycerate  (cytosol)
   Genes: AE015928_1_4375

14. 2-Phospho-D-glycerate 2,3-phosphomutase, EC 5.4.2.12
   2-Phospho-D-glycerate <=> 3-Phosphoglycerate  (cytosol)
   Genes: AE015928_1_1138 or AE015928_1_1702 or AE015928_1_2461 or AE015928_1_3506

15. CTP:Sedoheptulose 7-phosphate 1-phosphotransferase, EC 2.7.1.11
   CTP + Sedoheptulose7-phosphate => H+ + CDP + Sedoheptulose 1,7-bisphosphate  (cytosol)
   Genes: AE015928_1_1135 or AE015928_1_2118 or AE015928_1_3441

16. CTP:D-Tagatose 6-phosphate 1-phosphotransferase, EC 2.7.1.11
   CTP + D-Tagatose 6-phosphate => H+ + CDP + D-Tagatose 1,6-biphosphate  (cytosol)
   Genes: AE015928_1_1135 or AE015928_1_2118 or AE015928_1_3441

17. CTP:D-fructose-6-phosphate 1-phosphotransferase, EC 2.7.1.11
   CTP + 6-O-phosphonato-beta-D-fructofuranose => H+ + CDP + 1,6-di-O-phosphonato-beta-D-fructofuranose  (cytosol)
   Genes: AE015928_1_1135 or AE015928_1_2118 or AE015928_1_3441

18. UTP:pyruvate 2-O-phosphotransferase, EC 2.7.1.40
   H+ + UDP + Phosphoenolpyruvate => Pyruvate + UTP  (cytosol)
   Genes: AE015928_1_2904

19. UTP:D-fructose-6-phosphate 1-phosphotransferase, EC 2.7.1.11
   UTP + D-fructose-6-phosphate => H+ + UDP + D-fructose-1,6-bisphosphate  (cytosol)
   Genes: AE015928_1_1135 or AE015928_1_2118 or AE015928_1_3441

20. UTP:Sedoheptulose 7-phosphate 1-phosphotransferase, EC 2.7.1.11
   UTP + Sedoheptulose7-phosphate => H+ + UDP + Sedoheptulose 1,7-bisphosphate  (cytosol)
   Genes: AE015928_1_1135 or AE015928_1_2118 or AE015928_1_3441

21. UTP:D-Tagatose 6-phosphate 1-phosphotransferase, EC 2.7.1.11
   UTP + D-Tagatose 6-phosphate => H+ + UDP + D-Tagatose 1,6-biphosphate  (cytosol)
   Genes: AE015928_1_1135 or AE015928_1_2118 or AE015928_1_3441

22. UTP:D-fructose-6-phosphate 1-phosphotransferase, EC 2.7.1.11
   UTP + 6-O-phosphonato-beta-D-fructofuranose => H+ + UDP + 1,6-di-O-phosphonato-beta-D-fructofuranose  (cytosol)
   Genes: AE015928_1_1135 or AE015928_1_2118 or AE015928_1_3441

23. ITP:pyruvate 2-O-phosphotransferase, EC 2.7.1.40
   H+ + Phosphoenolpyruvate + IDP => Pyruvate + ITP  (cytosol)
   Genes: AE015928_1_2904

24. ITP:D-fructose-6-phosphate 1-phosphotransferase, EC 2.7.1.11
   ITP + D-fructose-6-phosphate => H+ + IDP + D-fructose-1,6-bisphosphate  (cytosol)
   Genes: AE015928_1_1135 or AE015928_1_2118 or AE015928_1_3441

25. ITP:Sedoheptulose 7-phosphate 1-phosphotransferase, EC 2.7.1.11
   ITP + Sedoheptulose7-phosphate => H+ + IDP + Sedoheptulose 1,7-bisphosphate  (cytosol)
   Genes: AE015928_1_1135 or AE015928_1_2118 or AE015928_1_3441

26. ITP:D-Tagatose 6-phosphate 1-phosphotransferase, EC 2.7.1.11
   ITP + D-Tagatose 6-phosphate => H+ + IDP + D-Tagatose 1,6-biphosphate  (cytosol)
   Genes: AE015928_1_1135 or AE015928_1_2118 or AE015928_1_3441

27. ITP:D-fructose-6-phosphate 1-phosphotransferase, EC 2.7.1.11
   ITP + 6-O-phosphonato-beta-D-fructofuranose => H+ + IDP + 1,6-di-O-phosphonato-beta-D-fructofuranose  (cytosol)
   Genes: AE015928_1_1135 or AE015928_1_2118 or AE015928_1_3441

28. dATP:pyruvate 2-O-phosphotransferase, EC 2.7.1.40
   H+ + Phosphoenolpyruvate + dADP => Pyruvate + dATP  (cytosol)
   Genes: AE015928_1_2904

29. dGTP:pyruvate 2-O-phosphotransferase, EC 2.7.1.40
   H+ + Phosphoenolpyruvate + dGDP => Pyruvate + dGTP  (cytosol)
   Genes: AE015928_1_2904

30. NTP:pyruvate O2-phosphotransferase, EC 2.7.1.40
   H+ + Phosphoenolpyruvate + NDP => Pyruvate + NTP  (cytosol)
   Genes: AE015928_1_2904

31. ATP:D-fructose-6-phosphate 1-phosphotransferase, EC 2.7.1.11
   ATP + D-fructose-6-phosphate => H+ + ADP + D-fructose-1,6-bisphosphate  (cytosol)
   Genes: AE015928_1_1135 or AE015928_1_2118 or AE015928_1_3441

32. diphosphate:D-fructose-6-phosphate 1-phosphotransferase, EC 2.7.1.90
   PPi + D-fructose-6-phosphate => H+ + Phosphate + D-fructose-1,6-bisphosphate  (cytosol)
   Genes: AE015928_1_1135 or AE015928_1_2118 or AE015928_1_314 or AE015928_1_3441

33. ATP:Sedoheptulose 7-phosphate 1-phosphotransferase, EC 2.7.1.11
   ATP + Sedoheptulose7-phosphate => H+ + ADP + Sedoheptulose 1,7-bisphosphate  (cytosol)
   Genes: AE015928_1_1135 or AE015928_1_2118 or AE015928_1_3441

34. ATP:D-tagatose-6-phosphate 1-phosphotransferase, EC 2.7.1.11
   ATP + D-Tagatose 6-phosphate => H+ + ADP + D-Tagatose 1,6-biphosphate  (cytosol)
   Genes: AE015928_1_1135 or AE015928_1_2118 or AE015928_1_3441

35. 3-Phospho-D-erythronate hydro-lyase, EC 4.2.1.11
   3-Phospho-D-erythronate <=> H2O + Phosphoenol-4-deoxy-3-tetrulosonate  (cytosol)
   Genes: AE015928_1_4688

36. diphosphate:beta-D-fructose-6-phosphate 1-phosphotransferase, EC 2.7.1.90
   PPi + 6-O-phosphonato-beta-D-fructofuranose => H+ + Phosphate + 1,6-di-O-phosphonato-beta-D-fructofuranose  (cytosol)
   Genes: AE015928_1_1135 or AE015928_1_2118 or AE015928_1_314 or AE015928_1_3441

37. ATP:D-fructose-6-phosphate 1-phosphotransferase, EC 2.7.1.11
   ATP + 6-O-phosphonato-beta-D-fructofuranose => H+ + ADP + 1,6-di-O-phosphonato-beta-D-fructofuranose  (cytosol)
   Genes: AE015928_1_1135 or AE015928_1_2118 or AE015928_1_3441

Genes: AE015928_1_2904, AE015928_1_4688, AE015928_1_1135, AE015928_1_2118, AE015928_1_3441, AE015928_1_314, AE015928_1_4032, AE015928_1_4375, AE015928_1_1139, AE015928_1_1701, AE015928_1_1734, AE015928_1_1714, AE015928_1_1138, AE015928_1_1702, AE015928_1_2461, AE015928_1_3506